# Sulfur relay system - Cellulomonas sp. C5510
KEGG pathway celc04122
Organism: Cellulomonas sp. C5510 (Prokaryotes > Bacteria > Actinomycetota > Cellulomonas)
The steps and any description are KEGG's general ones. This genome's genes are matched to them by orthology.
Class: Genetic Information Processing > Folding, sorting and degradation

Interactions and regulation (reference wiring, genes placed by orthology):
* Key: -> activation, -| inhibition, => induced expression, =| repressed expression, --- binding, -+- dissociation, ..> indirect effect, -/- lost interaction, ... state change.
* K5O09_05105 [iscS]/K5O09_08470 [iscS] -> K5O09_15115 [TST]
* K5O09_13900 [moaD] --- moeB
* K5O09_05105 [iscS]/K5O09_08470 [iscS] -> moeB

Genes:
* K5O09_05105: cysteine desulfurase [K04487; EC 2.8.1.7]
* K5O09_08470: aminotransferase class V-fold PLP-dependent enzyme [K04487; EC 2.8.1.7]
* K5O09_15115: sulfurtransferase [K01011; EC 2.8.1.1, 2.8.1.2]
* mnmA (K5O09_05110): tRNA 2-thiouridine(34) synthase MnmA [K00566; EC 2.8.1.13]
* moaA (K5O09_13905): GTP 3',8-cyclase MoaA [K03639; EC 4.1.99.22]
* K5O09_13900: MoaD/ThiS family protein [K03636]
* moeB (K5O09_13925): molybdopterin-synthase adenylyltransferase MoeB [K21147; EC 2.7.7.80, 2.7.7.-, 2.8.1.11, 2.8.1.-]
* moaC (K5O09_13915): cyclic pyranopterin monophosphate synthase MoaC [K03637; EC 4.6.1.17]
